One carbon pool by folate in Geobacter sulfurreducens (strain DL-1 / KN400)
Subsystem of Path2Models BMID000000142315, a genome-scale metabolic model of Geobacter sulfurreducens (strain DL-1 / KN400). It holds 21 reactions and 12 genes.
The model assigns no subsystems; reactions are grouped by the KEGG pathway of their KEGG reaction, so a group may be only a fragment of its pathway. Arrows are two-way because the pipeline did not curate directions.

reaction | equation | compartment | EC | gene rule | PMID
MNXR16754_i: 5,10-methylenetetrahydrofolate,NADPH:dUMP C-methyltransferase | H(+) + (6R)-5,10-methylenetetrahydrofolate + dUMP + NADPH <-> dTMP + NADP(+) + (6S)-5,6,7,8-tetrahydrofolate | intracellular | 2.1.1.148 | KN400_3045 | -
MNXR1561_i: 5,6,7,8-tetrahydrofolate:NADP+ oxidoreductase | H(+) + dihydrofolate(2-) + NADPH <-> NADP(+) + (6S)-5,6,7,8-tetrahydrofolate | intracellular | 1.5.1.3 | KN400_0549 | -
MNXR2269_i: dihydrofolate:NADP+ oxidoreductase | H(+) + NADPH + folate <-> dihydrofolate(2-) + NADP(+) | intracellular | 1.5.1.3 | KN400_0549 | -
MNXR14705_i: 5,6,7,8-tetrahydrofolate:NAD+ oxidoreductase | H(+) + NADH(2-) + dihydrofolate(2-) <-> (6S)-5,6,7,8-tetrahydrofolate + NAD(+) | intracellular | 1.5.1.3 | KN400_0549 | -
MNXR14999_i: dihydrofolate:NAD+ oxidoreductase | H(+) + NADH(2-) + folate <-> dihydrofolate(2-) + NAD(+) | intracellular | 1.5.1.3 | KN400_0549 | -
MNXR14706_i: 5,6,7,8-tetrahydrofolate:NAD+ oxidoreductase | 2 H(+) + 2 NADH(2-) + folate <-> (6S)-5,6,7,8-tetrahydrofolate + 2 NAD(+) | intracellular | 1.5.1.3 | KN400_0549 | -
MNXR3643_i: 5,10-methylenetetrahydrofolate:NAD+ oxidoreductase | (6R)-5,10-methylenetetrahydrofolate + NAD(+) <-> NADH(2-) + (6R)-5,10-methenyltetrahydrofolate | intracellular | 1.5.1.15, 1.5.1.5 | KN400_0190 or KN400_0843 | -
MNXR15637_i: R04326 | H2O + N(1)-(5-phospho-D-ribosyl)glycinamide(1-) + (6R)-5,10-methenyltetrahydrofolate <-> 2 H(+) + N(2)-formyl-N(1)-(5-phospho-D-ribosyl)glycinamide(2-) + (6S)-5,6,7,8-tetrahydrofolate | intracellular | 2.1.2.2 | KN400_1783 | -
MNXR2551_i: 10-Formyltetrahydrofolate:5'-phosphoribosylglycinamide formyltransferase | H(+) + N(2)-formyl-N(1)-(5-phospho-D-ribosyl)glycinamide(2-) + (6S)-5,6,7,8-tetrahydrofolate <-> 10-formyltetrahydrofolate(2-) + N(1)-(5-phospho-D-ribosyl)glycinamide(1-) | intracellular | 2.1.2.2 | KN400_1783 or KN400_0588 | -
MNXR588_i: 10-Formyltetrahydrofolate:5'-phosphoribosyl-5-amino-4-imidazolecarboxamide formyltransferase | 10-formyltetrahydrofolate(2-) + 5-amino-1-(5-phospho-D-ribosyl)imidazole-4-carboxamide(2-) <-> 5-formamido-1-(5-phospho-D-ribosyl)imidazole-4-carboxamide(2-) + (6S)-5,6,7,8-tetrahydrofolate | intracellular | 2.1.2.3 | KN400_0588 or KN400_1783 | -
MNXR2619_i: 5,10-Methylenetetrahydrofolate:glycine hydroxymethyltransferase | (6R)-5,10-methylenetetrahydrofolate + H2O + glycine <-> L-serine + (6S)-5,6,7,8-tetrahydrofolate | intracellular | 2.1.2.1 | KN400_1629 or KN400_0343 | -
MNXR55550_i: S-aminomethyldihydrolipoylprotein:(6S)-tetrahydrofolate aminomethyltransferase (ammonia-forming) | NH4(+) + dihydrolipoylprotein + (6R)-5,10-methylenetetrahydrofolate <-> (6S)-5,6,7,8-tetrahydrofolate + S(8)-aminomethyldihydrolipoylprotein | intracellular | 2.1.2.10 | KN400_0343 or KN400_1629 | -
MNXR3495_i: 5-Methyltetrahydrofolate:L-homocysteine S-methyltransferase | L-methionine zwitterion + (6S)-5,6,7,8-tetrahydrofolate <-> homocysteine zwitterion + 5-methyltetrahydrofolate(2-) | intracellular | 2.1.1.13, 2.1.1.14 | KN400_2864 or KN400_2916 | -
MNXR55425_i: 10-Formyltetrahydrofolate:L-methionyl-tRNA N-formyltransferase | (6S)-5,6,7,8-tetrahydrofolate + N-formylmethionyl-tRNA(fMet) <-> 10-formyltetrahydrofolate(2-) + Met-tRNA(Met) | intracellular | 2.1.2.9 | KN400_0106 | -
MNXR3641_i: 5,10-Methenyltetrahydrofolate 5-hydrolase (decyclizing) | H2O + (6R)-5,10-methenyltetrahydrofolate <-> H(+) + 10-formyltetrahydrofolate(2-) | intracellular | 3.5.4.9, 6.3.4.3 | KN400_0190 or KN400_0843 | -
MNXR2319_i: Formate:tetrahydrofolate ligase (ADP-forming) | ATP + formate + (6S)-5,6,7,8-tetrahydrofolate <-> 10-formyltetrahydrofolate(2-) + ADP + phosphate | intracellular | 3.5.4.9, 6.3.4.3 | KN400_0588 or KN400_1783 | -
MNXR14707_i: 5,6,7,8-tetrahydrofolate:NADP+ oxidoreductase | 2 H(+) + 2 NADPH + folate <-> 2 NADP(+) + (6S)-5,6,7,8-tetrahydrofolate | intracellular | 1.5.1.3 | KN400_0549 | -
MNXR3642_i: 5,10-methylenetetrahydrofolate:NADP+ oxidoreductase | (6R)-5,10-methylenetetrahydrofolate + NADP(+) <-> (6R)-5,10-methenyltetrahydrofolate + NADPH | intracellular | 1.5.1.5 | KN400_0190 or KN400_0843 | -
MNXR55443_i: 5-Formyltetrahydrofolate cyclo-ligase (ADP-forming) | H(+) + ATP + 5-Formyltetrahydrofolate <-> H(+) + (6R)-5,10-methenyltetrahydrofolate + ADP + phosphate | intracellular | 6.3.3.2 | KN400_1111 | -
MNXR55428_i: S-Aminomethyldihydrolipoylprotein:(6S)-tetrahydrofolate aminomethyltransferase (ammonia-forming) | H2O + (6R)-5,10-methenyltetrahydrofolate <-> H(+) + 5-Formyltetrahydrofolate | intracellular | 2.1.2.10 | KN400_0343 | -
MNXR14750_i: 5,10-Methylenetetrahydrofolate:D-alanine 2-hydroxymethyltransferase | D-alanine zwitterion + (6R)-5,10-methylenetetrahydrofolate + H2O <-> 2-methylserine zwitterion + (6S)-5,6,7,8-tetrahydrofolate | intracellular | 2.1.2.7 | KN400_0343 or KN400_1629 | -

Genes: KN400_1783, KN400_0588, KN400_3045, KN400_1629, KN400_0343, KN400_2864, KN400_2916, KN400_0549, KN400_0190, KN400_0843, KN400_1111, KN400_0106